Peptidoglycan biosynthesis in Acinetobacter baumannii strain 470.1738
Subsystem of iCN718 strain model 470.1738, a genome-scale metabolic model of Acinetobacter baumannii strain 470.1738. It holds 11 reactions and 9 genes.

reaction | equation | compartment | EC | gene rule | PMID
UAMAS: UDP-N-acetylmuramoyl-L-alanine synthetase | L-Alanine + ATP C10H12N5O13P3 + UDP-N-acetylmuramate → ADP C10H12N5O10P2 + H+ + Phosphate + UDP-N-acetylmuramoyl-L-alanine | cytosol | 6.3.2.8 | ABAYE0149 | -
UAMAGS: UDP-N-acetylmuramoyl-L-alanyl-D-glutamate synthetase | ATP C10H12N5O13P3 + D-Glutamate + UDP-N-acetylmuramoyl-L-alanine → ADP C10H12N5O10P2 + H+ + Phosphate + UDP-N-acetylmuramoyl-L-alanyl-D-glutamate | cytosol | 6.3.2.9 | ABAYE3524 | -
UAAGDS: UDP-N-acetylmuramoyl-L-alanyl-D-glutamyl-meso-2,6-diaminopimelate synthetase | Meso-2,6-Diaminoheptanedioate + ATP C10H12N5O13P3 + UDP-N-acetylmuramoyl-L-alanyl-D-glutamate → ADP C10H12N5O10P2 + H+ + Phosphate + UDP-N-acetylmuramoyl-L-alanyl-D-gamma-glutamyl-meso-2,6-diaminopimelate | cytosol | 6.3.2.13 | ABAYE0283 | -
UGMDDS: UDP-N-acetylmuramoyl-L-alanyl-D-glutamyl-meso-2,6-diaminopimeloyl-D-alanyl-D-alanine synthetase | D-Alanyl-D-alanine + ATP C10H12N5O13P3 + UDP-N-acetylmuramoyl-L-alanyl-D-gamma-glutamyl-meso-2,6-diaminopimelate → ADP C10H12N5O10P2 + H+ + Phosphate + UDP-N-acetylmuramoyl-L-alanyl-D-glutamyl-meso-2,6-diaminopimeloyl-D-alanyl-D-alanine | cytosol | 6.3.2.10 | ABAYE0284 | -
PAPPT3: Phospho-N-acetylmuramoyl-pentapeptide-transferase (meso-2,6-diaminopimelate) | Undecaprenyl phosphate + UDP-N-acetylmuramoyl-L-alanyl-D-glutamyl-meso-2,6-diaminopimeloyl-D-alanyl-D-alanine → Undecaprenyl-diphospho-N-acetylmuramoyl-L-alanyl-D-glutamyl-meso-2,6-diaminopimeloyl-D-alanyl-D-alanine + UMP C9H11N2O9P | cytosol | 2.7.8.13 | ABAYE0285 | -
UAGPT3: UDP-N-acetylglucosamine-N-acetylmuramyl-(pentapeptide)pyrophosphoryl-undecaprenol N-acetylglucosamine transferase | UDP-N-acetyl-D-glucosamine + Undecaprenyl-diphospho-N-acetylmuramoyl-L-alanyl-D-glutamyl-meso-2,6-diaminopimeloyl-D-alanyl-D-alanine → H+ + Undecaprenyl-diphospho-N-acetylmuramoyl-(N-acetylglucosamine)-L-ala-D-glu-meso-2,6-diaminopimeloyl-D-ala-D-ala + UDP C9H11N2O12P2 | cytosol | 2.4.1.227 | ABAYE0148 | -
GLNSP3 | ATP C10H12N5O13P3 + Ammonium + Undecaprenyl-diphospho-N-acetylmuramoyl-(N-acetylglucosamine)-L-ala-D-glu-meso-2,6-diaminopimeloyl-D-ala-D-ala → ADP C10H12N5O10P2 + H+ + Phosphate + Undecaprenyl-diphospho-N-acetylmuramoyl-(N-acetylglucosamine)-L-alanyl-D-glutaminyl-meso-2,6-diaminopimeloyl-D-alanyl-D-alanine | cytosol | 6.3.1.2 | ABAYE1126 or ABAYE1425 | -
PPEPTIDO | Undecaprenyl-diphospho-N-acetylmuramoyl-(N-acetylglucosamine)-L-alanyl-D-glutaminyl-meso-2,6-diaminopimeloyl-D-alanyl-D-alanine → Ppeptido + Undecaprenyl diphosphate | cytosol | - | - | -
PEPTIDO | D-Alanine [cytosol] + Ppeptido [cytosol] → 0.8 D-Alanine [extracellular space] + 0.9208 Peptido [cytosol] | several | - | - | -
UDCPDP: Undecaprenyl-diphosphatase | H2O + Undecaprenyl diphosphate → H+ + Phosphate + Undecaprenyl phosphate | cytosol | - | ABAYE0716 | -
LADMA6 | 5 Glycine + Undecaprenyl-diphospho-N-acetylmuramoyl-L-alanyl-D-glutamyl-meso-2,6-diaminopimeloyl-D-alanyl-D-alanine → Undecaprenyl-diphospho-N-acetylmuramoyl-(N-acetylglucosamine)-L-alanyl-D-glutaminyl-meso-2,6-diaminopimeloyl-D-alanyl-D-alanine | cytosol | - | - | -